One subsystem of 1340842.3 (emmamglass/Bacterial_Pathogens_GENRE_Database), a genome-scale metabolic model of Campylobacter jejuni subsp. jejuni str. RM3420: 14 reactions and 12 genes.
The model file names no subsystems; reactions are grouped by the subsystem or pathway that their identifiers have in BiGG, VMH, KEGG or MetaCyc, so a group may be only a fragment of its pathway.
Gene identifiers with a prefix, such as cjj:CJJ81176_1350, appear to be sequence matches in KEGG and can belong to other species.

- H2O + Lecithin <-> Fatty acid + H+ + 2-Lysolecithin in the cytosol. Phosphatidylcholine 2-acylhydrolase (EC 3.1.1.4), encoded by cjj:CJJ81176_1350.
- H2O + Lecithin <-> 3-Lysolecithin + H+ + Fatty acid in the cytosol. Phosphatidylcholine 1-acylhydrolase (EC 3.1.1.32), encoded by cjj:CJJ81176_1350.
- ps_BS + H2O <-> 2-Acyl-sn-glycero-3-phosphoserine + Carboxylic acid + H+ in the cytosol. Phosphatidylserine 1-acylhydrolase (EC 3.1.1.32), encoded by cjj:CJJ81176_1350.
- Phosphatidylethanolamine + H2O <-> L-2-Lysophosphatidylethanolamine + Carboxylic acid + H+ in the cytosol. Phosphatidylethanolamine 2-acylhydrolase (EC 3.1.1.4), encoded by cjj:CJJ81176_1350.
- H2O + Phosphatidylethanolamine <-> L-1-Lysophosphatidylethanolamine + Carboxylic acid + H+ in the cytosol. Phosphatidylethanolamine 1-acylhydrolase (EC 3.1.1.32), encoded by cjj:CJJ81176_1350.
- L-1-Lysophosphatidylethanolamine + Acyl-[acyl-carrier protein] <-> Phosphatidylethanolamine + ACP in the cytosol. 2-Acyl-sn-glycero-3-phosphoethanolamine O-acyltransferase (EC 2.3.1.40), encoded by cjz:M635_00155.
- H+ + ps_BS <-> CO2 + Phosphatidylethanolamine in the cytosol. Phsophatidyl-L-serine carboxy-lyase (EC 4.1.1.65), encoded by lwl:FHG68_12300 or cjz:M635_01280 or cjl:PJ17_04100.
- Glycerophosphoethanolamine + H2O -> Aminoethanol + H+ + Glycerol-3-phosphate in the cytosol. Glycerophosphodiester phosphodiesterase (Glycerophosphoethanolamine) (EC 3.1.4.2, 3.1.4.46), encoded by glp:Glo7428_3320.
- Glycerol-3-phosphate + CDP-diacylglycerol <-> CMP + H+ + Phosphatidylglycerophosphate in the cytosol. CDPdiacylglycerol:sn-glycerol-3-phosphate 3-phosphatidyltransferase (EC 2.7.8.5), encoded by cje:Cj1067.
- Phosphatidylglycerophosphate + H2O <-> Phosphate + Phosphatidylglycerol in the cytosol. Phosphatidylglycerophosphate phosphohydrolase (EC 3.1.3.27), encoded by cje:Cj1610 or cbut:ATN24_00355 or lha:LHA_1993.
- NAD + Glycerol-3-phosphate <-> NADH + H+ + Glycerone-phosphate in the cytosol. 1.1.1.8-RXN (EC 1.1.1.94), encoded by cjj:CJJ81176_1211.
- NADP + Glycerol-3-phosphate <-> NADPH + H+ + Glycerone-phosphate in the cytosol. Glycerol-3-Phosphate Dehydrogenase (Nad(P)+)-(Nadp) (EC 1.1.1.94), encoded by cjj:CJJ81176_1211.
- Glycerophosphocholine + H2O -> Choline + H+ + Glycerol-3-phosphate in the cytosol. Sn-Glycero-3-Phosphocholine Glycerophosphohydrolase (EC 3.1.4.2, 3.1.4.46), encoded by glp:Glo7428_3320.
- CTP + 1,2-diacyl-sn-glycerol 3-phosphate <-> PPi + CDP-diacylglycerol in the cytosol. CTP:phosphatidate cytidyltransferase (EC 2.7.7.41), encoded by cjer:H730_07685.

Subsystem: Glycerophospholipid metabolism